One subsystem of . (ModelSEED/MicrobiomeNotebooks), a genome-scale metabolic model of Anaerostipes caccae L1-92: 10 reactions and 9 genes.
The model file names no subsystems; reactions are grouped by the subsystem or pathway that their identifiers have in BiGG, VMH, KEGG or MetaCyc, so a group may be only a fragment of its pathway.

- NAD + 4-(Phosphonooxy)-threonine ⇌ NADH + H+ + 2-Amino-3-oxo-4-phosphonooxybutyrate in the cytosol. NAD-dependent threonine 4-phosphate dehydrogenase (EC 1.1.1.262), encoded by KCEMEB_00765.
- NAD + 4-Phosphoerythronate ⇌ NADH + H+ + 2-Oxo-3-hydroxy-4-phosphobutanoate in the cytosol. 4-phospho-D-erythronate:NAD+ 2-oxidoreductase (EC 1.1.1.290), encoded by KCEMEB_05340 or KCEMEB_12090.
- 2-Oxoglutarate + 4-(Phosphonooxy)-threonine ⇌ L-Glutamate + 2-Oxo-3-hydroxy-4-phosphobutanoate in the cytosol. O-Phospho-4-hydroxy-L-threonine:2-oxoglutarate aminotransferase (EC 2.6.1.52), encoded by KCEMEB_10155.
- ATP + Pyridoxal → ADP + Pyridoxal phosphate + H+ in the cytosol. ATP:pyridoxal 5'-phosphotransferase (EC 2.7.1.35), encoded by KCEMEB_03910.
- H2O + 4-(Phosphonooxy)-threonine → Phosphate + 4-Hydroxy-L-threonine in the cytosol. O-Phospho-4-hydroxy-L-threonine phospho-lyase (adding water) (EC 4.2.3.1), encoded by KCEMEB_04890.
- ATP + Pyridoxol → ADP + H+ + Pyridoxine phosphate in the cytosol. ATP:pyridoxine 5'-phosphotransferase (EC 2.7.1.-, 2.7.1.35), encoded by KCEMEB_03910.
- O2 + Pyridoxine phosphate → Pyridoxal phosphate + H2O2 in the cytosol. Pyridoxine 5-phosphate:oxygen oxidoreductase (deaminating) (EC 1.4.3.5), encoded by KCEMEB_09730.
- ATP + PM → ADP + H+ + Pyridoxamine phosphate in the cytosol. ATP:pyridoxal 5'-phosphotransferase (EC 2.7.1.35), encoded by KCEMEB_03910.
- H2O + O2 + Pyridoxamine phosphate → NH3 + Pyridoxal phosphate + H2O2 in the cytosol. Pyridoxamine-5'-phosphate:oxygen oxidoreductase (deaminating) (EC 1.4.3.5), encoded by KCEMEB_09730.
- L-Glutamine + Glyceraldehyde3-phosphate + D-Ribulose5-phosphate → 3 H2O + Phosphate + Pyridoxal phosphate + L-Glutamate + H+ in the cytosol. Pyridoxal 5-phosphate synthase, encoded by KCEMEB_05680 and KCEMEB_05675.

Genes: KCEMEB_09730, KCEMEB_00765, KCEMEB_05340, KCEMEB_12090, KCEMEB_03910, KCEMEB_04890, KCEMEB_05680, KCEMEB_05675, KCEMEB_10155

Subsystem: Vitamin B6 metabolism